Pathway: Sulfur cycle - Bartonella apihabitans
KEGG pathway bapa01320
Organism: Bartonella apihabitans (Prokaryotes > Bacteria > Alphaproteobacteria > Bartonella)
The steps and any description are KEGG's general ones. This genome's genes are matched to them by orthology.
Class: Pathway map

[Reactions]
  Hydrogen sulfide => L-Cysteine. O-Acetyl-L-serine + Hydrogen sulfide <=> L-Cysteine + Acetate (R00897, EC 2.5.1.47). Catalysed by cysteine synthase: BBC0178_000250, BBC0178_002570, BBC0178_018490.

[Modules complete in this genome]
  Cysteine biosynthesis, serine => cysteine (M00021)
